iPiccel952 (pnnl/p_celeri_GEM): Fatty acid metabolism (part 6 of 7)
Organism: an organism or community that the file does not name
1700 reactions and 59 genes.

- Glycerol 3-phosphate + undeccoa → 1undecag3p + CoA in the chloroplast. 1UNDECAG3P_ACYLTRANSFERASE1, no gene assigned.
- undeccoa [chloroplast] ⇌ undeccoa [cytosol]. undeccoa_TRANSFERASE1, no gene assigned.
- Glycerol 3-phosphate + undeccoa → 1undecag3p + CoA in the cytosol. 1UNDECAG3P_ACYLTRANSFERASE, no gene assigned.
- NADH + O2 + undeccoa → acoa1119Z + 2 H2O + NAD+ in the cytosol. DESAT1119Zc, no gene assigned.
- 1heneicosa(9Z)g3p + acoa1119Z → 12dgr2119Z1119Zg3p + CoA in the cytosol. 12DGR2119Z1119ZG3P_ACYLTRANSFERASE, no gene assigned.
- 12dgr2119Z1119Zg3p + H2O → 12dgr2119Z1119Z + Phosphate in the cytosol. 12DGR2119Z1119ZG3P_PHOSPHATIDATEPHOSPHATASE, no gene assigned.
- 12dgr2119Z1119Z + cdpchol → CMP + H+ + pchol2119Z1119Z in the cytosol. PCHOL2119Z1119Z_SYN, no gene assigned.
- acoa1119Z + NADH + O2 → acoa1123Z9Z + 2 H2O + NAD+ in the cytosol. DESAT1123Z9Zc, no gene assigned.
- acoa1123Z9Z + NADH + O2 → acoa1133Z6Z9Z + 2 H2O + NAD+ in the cytosol. DESAT1123Z6Z9Zc, no gene assigned.
- 1heptacosag3p + acoa1133Z6Z9Z → 12dgr2701133Z6Z9Zg3p + CoA in the cytosol. 12DGR2701133Z6Z9ZG3P_ACYLTRANSFERASE, no gene assigned.
- 12dgr2701133Z6Z9Zg3p + H2O → 12dgr2701133Z6Z9Z + Phosphate in the cytosol. 12DGR2701133Z6Z9ZG3P_PHOSPHATIDATEPHOSPHATASE, no gene assigned.
- 12dgr2701133Z6Z9Z + cdpchol → CMP + pchol2701133Z6Z9Z in the cytosol. PCHOL2701133Z6Z9Z_SYN, no gene assigned.
- NADH + O2 + undeccoa → acoa1119Z + 2 H2O + NAD+ in the chloroplast. DESAT1119Z, no gene assigned.
- 4 H+ + Malonyl-[acyl-carrier protein] + undecaACP → acyl carrier protein + CO2 + H2O + tridecaACP in the chloroplast. FACOAL130_ACP, no gene assigned.
- H2O + tridecaACP → acyl carrier protein + tridcac in the chloroplast. FA130ACPHi, no gene assigned.
- tridcac [cytosol] ⇌ tridcac [chloroplast]. AC130_TrH, no gene assigned.
- ATP + CoA + tridcac → AMP + Diphosphate + tridccoa in the chloroplast. FACOAL130h, no gene assigned.
- tridccoa [chloroplast] ⇌ tridccoa [cytosol]. ACOA130_TrC, no gene assigned.
- 4 H+ + Malonyl-[acyl-carrier protein] + tridecaACP → acyl carrier protein + CO2 + H2O + pentadecaACP in the chloroplast. FACOAL150_ACP, no gene assigned.
- H2O + pentadecaACP → acyl carrier protein + ptdca in the chloroplast. FA150ACPHi, no gene assigned.
- ATP + CoA + ptdca → AMP + Diphosphate + ptdcacoa in the chloroplast. FACOAL150h, no gene assigned.
- 1butag3p + ptdcacoa → 12dgr40150g3p + CoA in the chloroplast. 12DGR40150G3P_ACYLTRANSFERASE1, no gene assigned.
- 12dgr40150g3p + H2O → 12dgr40150 + Phosphate in the chloroplast. 12DGR40150_PHOSPHATIDATEPHOSPHATASE1, no gene assigned.
- 12dgr40150 + ptdcacoa → CoA + Triacylglycerol (4:0/15:0/15:0) in the chloroplast. TG40150150, no gene assigned.
- Glycerol 3-phosphate + ptdcacoa → 1pentadecag3p + CoA in the chloroplast. 1PENTADECAG3P_ACYLTRANSFERASE1, no gene assigned.
- ptdcacoa [chloroplast] ⇌ ptdcacoa [cytosol]. ptdcacoa_TRANSFERASE1, no gene assigned.
- 4 H+ [chloroplast] + Malonyl-[acyl-carrier protein] [chloroplast] + pentadecaACP [chloroplast] → acyl carrier protein [chloroplast] + CO2 [chloroplast] + H2O [cytosol] + heptadecaACP [chloroplast]. FACOAL170_ACP, no gene assigned.
- H2O + heptadecaACP → acyl carrier protein + hpdca in the chloroplast. FA170ACPHi, no gene assigned.
- hpdca [cytosol] ⇌ hpdca [chloroplast]. AC170_TrH, no gene assigned.
- 2 Reduced ferredoxin + 2 H+ + hpdca + O2 → ac1716Z + 2 Oxidized ferredoxin + 2 H2O in the chloroplast. DESATAC1716Z[h], no gene assigned.
- ac1716Z + ATP + CoA → acoa1716Z + AMP + Diphosphate in the chloroplast. AC1716Z_OXIDATION, no gene assigned.
- 1heptdece(9Z)g3p + acoa1716Z → CoA + pa1719Z1716Z in the chloroplast. AGPAT1719Z1716Z[h], no gene assigned.
- CTP + pa1719Z1716Z → cdp12dgr1719Z1716Z + Diphosphate in the chloroplast. CDPDAGS1719Z1716Z, no gene assigned.
- cdp12dgr1719Z1716Z + pg1719Z1716Z → clpn1719Z1716Z1719Z1716Z + CMP in the chloroplast. CLPN1719Z1716Z1719Z1716Z_SYN, no gene assigned.
- clpn1719Z1716Z1719Z1716Z + H2O → pa1719Z1716Z + pg1719Z1716Z in the chloroplast. CLPN1719Z1716Z1719Z1716ZHYDROLASE, no gene assigned.
- cdp12dgr1719Z1716Z + Glycerol 3-phosphate → CMP + pgp1719Z1716Z in the chloroplast. PGPS1719Z1716ZH, no gene assigned.
- H2O + pgp1719Z1716Z → pg1719Z1716Z + Phosphate in the chloroplast. PGPP1719Z1716ZH, no gene assigned.
- 2 Reduced ferredoxin + 2 H+ + hpdca + O2 → ac1719Z + 2 Oxidized ferredoxin + 2 H2O in the chloroplast. DESATAC1719Z[h], no gene assigned.
- ac1719Z + ATP + CoA → acoa1719Z + AMP + Diphosphate in the chloroplast. AC1719Z_OXIDATION, no gene assigned.
- acoa1719Z + Glycerol 3-phosphate → 1heptdece(9Z)g3p + CoA in the chloroplast. 1HEPTDECE(9Z)G3P_ACYLTRANSFERASE1, no gene assigned.
- 1heptdece(9Z)g3p + acoa1719Z → CoA + pa1719Z1719Z in the chloroplast. AGPAT1719Z1719Z[h], no gene assigned.
- CTP + pa1719Z1719Z → cdp12dgr1719Z1719Z + Diphosphate in the chloroplast. CDPDAGS1719Z1719Z, no gene assigned.
- cdp12dgr1719Z1719Z + pg1719Z1719Z → clpn1719Z1719Z1719Z1719Z + CMP in the chloroplast. CLPN1719Z1719Z1719Z1719Z_SYN, no gene assigned.
- clpn1719Z1719Z1719Z1719Z + H2O → pa1719Z1719Z + pg1719Z1719Z in the chloroplast. CLPN1719Z1719Z1719Z1719ZHYDROLASE, no gene assigned.
- cdp12dgr1719Z1719Z + Glycerol 3-phosphate → CMP + pgp1719Z1719Z in the chloroplast. PGPS1719Z1719ZH, no gene assigned.
- H2O + pgp1719Z1719Z → pg1719Z1719Z + Phosphate in the chloroplast. PGPP1719Z1719ZH, no gene assigned.
- ac1719Z [cytosol] ⇌ ac1719Z [chloroplast]. AC1719Z_TrH, no gene assigned.
- ATP + CoA + hpdca → AMP + hpdcacoa + Diphosphate in the chloroplast. FACOAL170h, no gene assigned.
- Glycerol 3-phosphate + hpdcacoa → 1heptdecag3p + CoA in the chloroplast. 1HEPTDECAG3P_ACYLTRANSFERASE1, no gene assigned.
- hpdcacoa [chloroplast] ⇌ hpdcacoa [cytosol]. hpdcacoa_TRANSFERASE1, no gene assigned.
- Glycerol 3-phosphate + hpdcacoa → 1heptdecag3p + CoA in the cytosol. 1HEPTDECAG3P_ACYLTRANSFERASE, no gene assigned.
- hpdcacoa + NADH + O2 → acoa1719Z + 2 H2O + NAD+ in the cytosol. DESAT1719Zc, no gene assigned.
- 1heptdece(9Z)g3p + acoa1719Z → 12dgr1719Z1719Zg3p + CoA in the cytosol. 12DGR1719Z1719ZG3P_ACYLTRANSFERASE, no gene assigned.
- 12dgr1719Z1719Zg3p + H2O → 12dgr1719Z1719Z + Phosphate in the cytosol. 12DGR1719Z1719ZG3P_PHOSPHATIDATEPHOSPHATASE, no gene assigned.
- 12dgr1719Z1719Z + cdpchol → CMP + H+ + pchol1719Z1719Z in the cytosol. PCHOL1719Z1719Z_SYN, no gene assigned.
- acoa1719Z + Glycerol 3-phosphate → 1heptdece(9Z)g3p + CoA in the cytosol. 1HEPTDECE(9Z)G3P_ACYLTRANSFERASE, no gene assigned.
- 1heptdece(9Z)g3p + Palmitoyl-CoA (n-C16:0CoA) → 12dgr1719Z160g3p + CoA in the cytosol. 12DGR1719Z160G3P_ACYLTRANSFERASE, no gene assigned.
- 12dgr1719Z160g3p + H2O → 12dgr1719Z160 + Phosphate in the cytosol. 12DGR1719Z160G3P_PHOSPHATIDATEPHOSPHATASE, no gene assigned.
- 12dgr1719Z160 + cdpchol → CMP + H+ + pchol1719Z160 in the cytosol. PCHOL1719Z160_SYN, no gene assigned.
- 1heptdece(9Z)g3p + acoa1819Z → 12dgr1719Z1819Zg3p + CoA in the cytosol. 12DGR1719Z1819ZG3P_ACYLTRANSFERASE, no gene assigned.
- 12dgr1719Z1819Zg3p + H2O → 12dgr1719Z1819Z + Phosphate in the cytosol. 12DGR1719Z1819ZG3P_PHOSPHATIDATEPHOSPHATASE, no gene assigned.
- 12dgr1719Z1819Z + cdpchol → CMP + H+ + pchol1719Z1819Z in the cytosol. PCHOL1719Z1819Z_SYN, no gene assigned.
- 1heptdece(9Z)g3p + linoleic coenzyme A → 12dgr1719Z1829Z12Zg3p + CoA in the cytosol. 12DGR1719Z1829Z12ZG3P_ACYLTRANSFERASE, no gene assigned.
- 12dgr1719Z1829Z12Zg3p + H2O → 12dgr1719Z1829Z12Z + Phosphate in the cytosol. 12DGR1719Z1829Z12ZG3P_PHOSPHATIDATEPHOSPHATASE, no gene assigned.
- 12dgr1719Z1829Z12Z + cdpchol → CMP + H+ + pchol1719Z1829Z12Z in the cytosol. PCHOL1719Z1829Z12Z_SYN, no gene assigned.
- hpdcacoa + NADH + O2 → acoa1716Z + 2 H2O + NAD+ in the chloroplast. DESAT1716Z, no gene assigned.
- hpdcacoa + NADH + O2 → acoa1719Z + 2 H2O + NAD+ in the chloroplast. DESAT1719Z, no gene assigned.
- 4 H+ + heptadecaACP + Malonyl-[acyl-carrier protein] → acyl carrier protein + CO2 + H2O + nonadecaACP in the chloroplast. FACOAL190_ACP, no gene assigned.
- H2O + nonadecaACP → acyl carrier protein + nondca in the chloroplast. FA190ACPHi, no gene assigned.
- nondca [cytosol] ⇌ nondca [chloroplast]. AC190_TrH, no gene assigned.
- 2 Reduced ferredoxin + 2 H+ + nondca + O2 → ac1919Z + 2 Oxidized ferredoxin + 2 H2O in the chloroplast. DESATAC1919Z[h], no gene assigned.
- ac1919Z + ATP + CoA → acoa1919Z + AMP + Diphosphate in the chloroplast. AC1919Z_OXIDATION, no gene assigned.
- acoa1919Z + Glycerol 3-phosphate → 1nonadece(9Z)g3p + CoA in the chloroplast. 1NONADECE(9Z)G3P_ACYLTRANSFERASE1, no gene assigned.
- ac1919Z [cytosol] ⇌ ac1919Z [chloroplast]. AC1919Z_TrH, no gene assigned.
- ATP + CoA + nondca → AMP + nondcoa + Diphosphate in the chloroplast. FACOAL190h, no gene assigned.
- Glycerol 3-phosphate + nondcoa → 1nonadecag3p + CoA in the chloroplast. 1NONADECAG3P_ACYLTRANSFERASE1, no gene assigned.
- nondcoa [chloroplast] ⇌ nondcoa [cytosol]. nondcoa_TRANSFERASE1, no gene assigned.
- NADH + nondcoa + O2 → acoa1919Z + 2 H2O + NAD+ in the chloroplast. DESAT1919Z, no gene assigned.
- 4 H+ + Malonyl-[acyl-carrier protein] + nonadecaACP → acyl carrier protein + CO2 + H2O + henecosaACP in the chloroplast. FACOAL210_ACP, no gene assigned.
- H2O + henecosaACP → acyl carrier protein + heneca in the chloroplast. FA210ACPHi, no gene assigned.
- 2 Reduced ferredoxin + 2 H+ + heneca + O2 → ac21112Z + 2 Oxidized ferredoxin + 2 H2O in the chloroplast. DESATAC21112Z[h], no gene assigned.
- ac21112Z + ATP + CoA → acoa21112Z + AMP + Diphosphate in the chloroplast. AC21112Z_OXIDATION, no gene assigned.
- 2 Reduced ferredoxin + 2 H+ + heneca + O2 → ac2119Z + 2 Oxidized ferredoxin + 2 H2O in the chloroplast. DESATAC2119Z[h], no gene assigned.
- ac2119Z + ATP + CoA → acoa2119Z + AMP + Diphosphate in the chloroplast. AC2119Z_OXIDATION, no gene assigned.
- ac2119Z [cytosol] ⇌ ac2119Z [chloroplast]. AC2119Z_TrH, no gene assigned.
- ATP + CoA + heneca → AMP + henecoa + Diphosphate in the chloroplast. FACOAL210h, no gene assigned.
- Glycerol 3-phosphate + henecoa → 1heneicosag3p + CoA in the chloroplast. 1HENEICOSAG3P_ACYLTRANSFERASE1, no gene assigned.
- henecoa [chloroplast] ⇌ henecoa [cytosol]. henecoa_TRANSFERASE1, no gene assigned.
- henecoa + NADH + O2 → acoa2119Z + 2 H2O + NAD+ in the cytosol. DESAT2119Zc, no gene assigned.
- acoa2119Z + Glycerol 3-phosphate → 1heneicosa(9Z)g3p + CoA in the cytosol. 1HENEICOSA(9Z)G3P_ACYLTRANSFERASE, no gene assigned.
- henecoa + NADH + O2 → acoa2119Z + 2 H2O + NAD+ in the chloroplast. DESAT2119Z, no gene assigned.
- 4 H+ [chloroplast] + henecosaACP [chloroplast] + Malonyl-[acyl-carrier protein] [chloroplast] → acyl carrier protein [chloroplast] + CO2 [chloroplast] + H2O [cytosol] + tricosaACP [chloroplast]. FACOAL230_ACP, no gene assigned.
- H2O + tricosaACP → acyl carrier protein + tricosac in the chloroplast. FA230ACPHi, no gene assigned.
- 2 Reduced ferredoxin + 2 H+ + O2 + tricosac → ac23112Z + 2 Oxidized ferredoxin + 2 H2O in the chloroplast. DESATAC23112Z[h], no gene assigned.
- 2 Reduced ferredoxin + 2 H+ + O2 + tricosac → ac2319Z + 2 Oxidized ferredoxin + 2 H2O in the chloroplast. DESATAC2319Z[h], no gene assigned.
- ac2319Z + ATP + CoA → acoa2319Z + AMP + Diphosphate in the chloroplast. AC2319Z_OXIDATION, no gene assigned.
- 12dgr40230 + acoa2319Z + 2 H+ → CoA + Triacylglycerol (4:0/23:0/23:19Z) in the chloroplast. TG402302319Z, no gene assigned.
- ATP + CoA + tricosac → AMP + Diphosphate + tricoscoa in the chloroplast. FACOAL230h, no gene assigned.
- 1butag3p + tricoscoa → 12dgr40230g3p + CoA in the chloroplast. 12DGR40230G3P_ACYLTRANSFERASE1, no gene assigned.
- 12dgr40230g3p + H2O → 12dgr40230 + Phosphate in the chloroplast. 12DGR40230_PHOSPHATIDATEPHOSPHATASE1, no gene assigned.
- Glycerol 3-phosphate + tricoscoa → 1tricosag3p + CoA in the chloroplast. 1TRICOSAG3P_ACYLTRANSFERASE1, no gene assigned.
- tricoscoa [chloroplast] ⇌ tricoscoa [cytosol]. tricoscoa_TRANSFERASE1, no gene assigned.
- 4 H+ + Malonyl-[acyl-carrier protein] + tricosaACP → acyl carrier protein + CO2 + H2O + pentacosaACP in the chloroplast. FACOAL250_ACP, no gene assigned.
- H2O + pentacosaACP → acyl carrier protein + pentacosac in the chloroplast. FA250ACPHi, no gene assigned.
- pentacosac [cytosol] ⇌ pentacosac [chloroplast]. AC250_TrH, no gene assigned.
- 2 Reduced ferredoxin + 2 H+ + O2 + pentacosac → ac2519Z + 2 Oxidized ferredoxin + 2 H2O in the chloroplast. DESATAC2519Z[h], no gene assigned.
- ac2519Z + ATP + CoA → acoa2519Z + AMP + Diphosphate in the chloroplast. AC2519Z_OXIDATION, no gene assigned.
- acoa2519Z + Glycerol 3-phosphate → 1pentacosag(9Z)3p + CoA in the chloroplast. 1PENTACOSAG(9Z)3P_ACYLTRANSFERASE1, no gene assigned.
- ATP + CoA + pentacosac → AMP + pentacoscoa + Diphosphate in the chloroplast. FACOAL250h, no gene assigned.
- Glycerol 3-phosphate + pentacoscoa → 1pentacosag3p + CoA in the chloroplast. 1PENTACOSAG3P_ACYLTRANSFERASE1, no gene assigned.
- pentacoscoa [chloroplast] ⇌ pentacoscoa [cytosol]. ACOA250_TrC, no gene assigned.
- Glycerol 3-phosphate + pentacoscoa → 1pentacosag3p + CoA in the cytosol. 1PENTACOSAG3P_ACYLTRANSFERASE, no gene assigned.
- pentacoscoa [chloroplast] ⇌ pentacoscoa(O) [endoplasmic reticulum]. pentacoscoa(O)_TR, no gene assigned.
- pentacoscoa(O) + Sphinganine → CoA + dhcrm170250(O) + H+ in the endoplasmic reticulum. DHCER170_250O, no gene assigned.
- dhcrm170250(O) + 2 H+ + NADPH + O2 → crm170250(O) + 2 H2O + NADP+ in the endoplasmic reticulum. CER170_250O_SYN, no gene assigned.
- 4 H+ + Malonyl-[acyl-carrier protein] + pentacosaACP → acyl carrier protein + CO2 + H2O + heptacosaACP in the chloroplast. FACOAL270_ACP, no gene assigned.
- H2O + heptacosaACP → acyl carrier protein + heptacosac in the chloroplast. FA270ACPHi, no gene assigned.
- 2 Reduced ferredoxin + 2 H+ + heptacosac + O2 → ac2719Z + 2 Oxidized ferredoxin + 2 H2O in the chloroplast. DESATAC2719Z[h], no gene assigned.
- ac2719Z + ATP + CoA → acoa2719Z + AMP + Diphosphate in the chloroplast. AC2719Z_OXIDATION, no gene assigned.
- acoa2719Z + Glycerol 3-phosphate → 1heptacosa(9Z)g3p + CoA in the chloroplast. 1HEPTACOSA(9Z)G3P_ACYLTRANSFERASE1, no gene assigned.
- ATP + CoA + heptacosac → AMP + heptcoscoa + Diphosphate in the chloroplast. FACOAL270h, no gene assigned.
- Glycerol 3-phosphate + heptcoscoa → 1heptacosag3p + CoA in the chloroplast. 1HEPTACOSAG3P_ACYLTRANSFERASE1, no gene assigned.
- heptcoscoa [chloroplast] ⇌ heptcoscoa [cytosol]. ACOA270_TrC, no gene assigned.
- Glycerol 3-phosphate + heptcoscoa → 1heptacosag3p + CoA in the cytosol. 1HEPTACOSAG3P_ACYLTRANSFERASE, no gene assigned.
- 4 H+ + heptacosaACP + Malonyl-[acyl-carrier protein] → acyl carrier protein + CO2 + H2O + nonacosaACP in the chloroplast. FACOAL290_ACP, no gene assigned.
- H2O + nonacosaACP → acyl carrier protein + nonacosac in the chloroplast. FA290ACPHi, no gene assigned.
- 2 Reduced ferredoxin + 2 H+ + nonacosac + O2 → ac29112Z + 2 Oxidized ferredoxin + 2 H2O in the chloroplast. DESATAC29112Z[h], no gene assigned.
- 2 Reduced ferredoxin + 2 H+ + nonacosac + O2 → ac2919Z + 2 Oxidized ferredoxin + 2 H2O in the chloroplast. DESATAC2919Z[h], no gene assigned.
- ATP + CoA + nonacosac → AMP + nonacoscoa + Diphosphate in the chloroplast. FACOAL290h, no gene assigned.
- Glycerol 3-phosphate + nonacoscoa → 1nonacosag3p + CoA in the chloroplast. 1NONACOSAG3P_ACYLTRANSFERASE1, no gene assigned.
- nonacoscoa [chloroplast] ⇌ nonacoscoa [cytosol]. ACOA290_TrC, no gene assigned.
- 4 H+ + henecosaACP + Malonyl-[acyl-carrier protein] → acyl carrier protein + CO2 + H2O + tricosaACP(2OH) in the chloroplast. FACOAL230(2OH)_ACP, no gene assigned.
- H2O + tricosaACP(2OH) → acyl carrier protein + tricosac(2OH) in the chloroplast. FA230(2OH)ACPHi, no gene assigned.
- ATP + CoA + tricosac(2OH) → AMP + Diphosphate + tricoscoa(2OH) in the chloroplast. FACOAL230(2OH)h, no gene assigned.
- tricoscoa(2OH) [chloroplast] ⇌ tricoscoa(2OH) [cytosol]. tricoscoa(2OH)_TRANSFERASE1, no gene assigned.
- 4 H+ + Malonyl-[acyl-carrier protein] + tricosaACP(2OH) → acyl carrier protein + CO2 + H2O + pentacosaACP(2OH) in the chloroplast. FACOAL250(2OH)_ACP, no gene assigned.
- H2O + pentacosaACP(2OH) → acyl carrier protein + pentacosac(2OH) in the chloroplast. FA250(2OH)ACPHi, no gene assigned.
- ATP + CoA + pentacosac(2OH) + 5 H+ → AMP + pentacoscoa(2OH) + Diphosphate in the chloroplast. FACOAL250(2OH)h, no gene assigned.
- pentacoscoa(2OH) [chloroplast] ⇌ pentacoscoa(2OH) [cytosol]. pentacoscoa(2OH)_TRANSFERASE1, no gene assigned.
- Acetoacetyl-ACP [chloroplast] + 4 H+ [chloroplast] + Malonyl-[acyl-carrier protein] [chloroplast] → acyl carrier protein [chloroplast] + Butyryl-ACP (n-C4:0ACP) [chloroplast] + 2 CO2 [chloroplast] + H2O [cytosol]. FACOAL40_ACP, no gene assigned.
- Butyryl-ACP (n-C4:0ACP) + H2O → acyl carrier protein + butac in the chloroplast. FA40ACPHi, no gene assigned.
- ATP + butac + CoA → AMP + Butanoyl-CoA + Diphosphate in the chloroplast. AC40_OXIDATION, no gene assigned.
- Butanoyl-CoA + Glycerol 3-phosphate → 1butag3p + CoA in the chloroplast. 1BUTAG3P_ACYLTRANSFERASE1, no gene assigned.
- 1butag3p + nonacoa → 12dgr4090g3p + CoA in the chloroplast. 12DGR4090G3P_ACYLTRANSFERASE1, no gene assigned.
- 12dgr4090g3p + H2O → 12dgr4090 + Phosphate in the chloroplast. 12DGR4090_PHOSPHATIDATEPHOSPHATASE1, no gene assigned.
- Butanoyl-CoA [chloroplast] ⇌ Butanoyl-CoA [cytosol]. btcoa_TRANSFERASE1, no gene assigned.
- Acetyl-CoA + Butanoyl-CoA → 3-Oxohexanoyl-CoA + CoA in the cytosol. acetyl-CoA C-acyltransferase (C6:0), no gene assigned.
- 3-Oxohexanoyl-CoA + NADH ⇌ (S)-3-Hydroxyhexanoyl-CoA + NAD+ in the cytosol. 3-hydroxyacyl-CoA dehydrogenase (C6:0), no gene assigned.
- Butyryl-ACP (n-C4:0ACP) + 4 H+ + Malonyl-[acyl-carrier protein] → acyl carrier protein + CO2 + H2O + Hexanoyl-ACP (n-C6:0ACP) in the chloroplast. FACOAL60_ACP, no gene assigned.
- 4 H+ + Malonyl-[acyl-carrier protein] + Propanoyl-CoA → CO2 + CoA + H2O + pentaACP in the chloroplast. FACOAL50_ACP, no gene assigned.
- 4 H+ + Malonyl-[acyl-carrier protein] + pentaACP → acyl carrier protein + CO2 + H2O + heptaACP in the chloroplast. FACOAL70_ACP, no gene assigned.
- H2O + heptaACP → acyl carrier protein + heptac in the chloroplast. FA70ACPHi, no gene assigned.
- ATP + CoA + heptac → AMP + heptcoscoa + Diphosphate in the chloroplast. AC270_OXIDATION, no gene assigned.
- 4 H+ + heptaACP + Malonyl-[acyl-carrier protein] → acyl carrier protein + CO2 + H2O + nonaACP in the chloroplast. FACOAL90_ACP, no gene assigned.
- H2O + nonaACP → acyl carrier protein + nonaac in the chloroplast. FA90ACPHi, no gene assigned.
- ATP + CoA + nonaac → AMP + nonacoa + Diphosphate in the chloroplast. FACOAL90h, no gene assigned.
- 1-hexadecanoyl-sn-glycerol 3-phosphate + nonacoa → 12dgr16090g3p + CoA in the chloroplast. 12DGR16090G3P_ACYLTRANSFERASE1, no gene assigned.
- 12dgr16090g3p + H2O → 12dgr16090 + Phosphate in the chloroplast. 12DGR16090_PHOSPHATIDATEPHOSPHATASE1, no gene assigned.
- Glycerol 3-phosphate + nonacoa → 1nonag3p + CoA in the chloroplast. 1NONAG3P_ACYLTRANSFERASE1, no gene assigned.
- nonacoa [chloroplast] ⇌ nonacoa [cytosol]. nonacoa_TRANSFERASE1, no gene assigned.
- Acetoacetyl-ACP + NADPH ⇌ (R)-3-Hydroxybutanoyl-[acyl-carrier protein] + NADP+ in the chloroplast. 3-oxoacyl-[acyl-carrier-protein] reductase (n-C4:0) (EC 1.1.1.100), encoded by GENE4065936 and (GENE4067444 or GENE4066145 or GENE4062498 or GENE4062497 or GENE4063604 or GENE4064489 or GENE4065685 or GENE4063607 or GENE4067414 or GENE4068796 or GENE4063607 or GENE4063604 or GENE4065685 or GENE4063604 or GENE4065685). MetaNetX MNXR94950.
- (R)-3-Hydroxybutanoyl-[acyl-carrier protein] → But-2-enoyl-[acyl-carrier protein] + H2O in the chloroplast. 3-hydroxyacyl-[acyl-carrier-protein] dehydratase (n-C4:0) (EC 4.2.1.58), encoded by GENE4065936 and (GENE4067444 or GENE4066145 or GENE4062498 or GENE4062497). MetaNetX MNXR94885.
- But-2-enoyl-[acyl-carrier protein] + NADH → Butyryl-ACP (n-C4:0ACP) + NAD+ in the chloroplast. enoyl-[acyl-carrier-protein] reductase (NADH) (n-C4:0) (EC 2.3.1.-), encoded by GENE4065936 and (GENE4067444 or GENE4066145 or GENE4062498 or GENE4062497 or GENE4062958). MetaNetX MNXR97863.
- But-2-enoyl-[acyl-carrier protein] + NADPH → Butyryl-ACP (n-C4:0ACP) + NADP+ in the chloroplast. enoyl-[acyl-carrier-protein] reductase (NADPH) (n-C4:0) (EC 2.3.1.86), encoded by (GENE4062597 or GENE4068694 or GENE4063180) and GENE4065936. MetaNetX MNXR97864.
- NADPH + trans-Hexadec-2-enoyl-[acyl-carrier protein] → NADP+ + Palmitoyl-ACP (n-C16:0ACP) in the chloroplast. enoyl-[acyl-carrier-protein] reductase (NADPH) (n-C16:0) (EC 1.3.1.10), encoded by GENE4065936 and (GENE4062597 or GENE4068694 or GENE4063180 or GENE4067444 or GENE4066145 or GENE4062498 or GENE4062497). MetaNetX MNXR97856.
- 2 Reduced ferredoxin + 2 H+ + O2 + ttdca → ac1413Z + 2 Oxidized ferredoxin + 2 H2O in the cytosol. DESATAC1413Z[c], no gene assigned.
- 2 Reduced ferredoxin + 2 H+ + O2 + ttdca → ac1416Z + 2 Oxidized ferredoxin + 2 H2O in the cytosol. DESATAC1416Z[c], no gene assigned.
- 2 Reduced ferredoxin + 2 H+ + O2 + ttdca → ac1419Z + 2 Oxidized ferredoxin + 2 H2O in the cytosol. DESATAC1419Z[c], no gene assigned.
- ac1419Z + 2 Reduced ferredoxin + 2 H+ + O2 → ac1426Z9Z + 2 Oxidized ferredoxin + 2 H2O in the cytosol. DESATAC1426Z9Z[c], no gene assigned.
- ac1426Z9Z + 2 Reduced ferredoxin + 2 H+ + O2 → ac1433Z6Z9Z + 2 Oxidized ferredoxin + 2 H2O in the cytosol. DESATAC1433Z6Z9Z[c], no gene assigned.
- ac1426Z9Z + 2 Reduced ferredoxin + 2 H+ + O2 → ac1435Z8Z11Z + 2 Oxidized ferredoxin + 2 H2O in the cytosol. DESATAC1435Z8Z11Z[c], no gene assigned.
- ac1426Z9Z + 2 Reduced ferredoxin + 2 H+ + O2 → ac1436Z9Z12Z + 2 Oxidized ferredoxin + 2 H2O in the cytosol. DESATAC1436Z9Z12Z[c], no gene assigned.
- ac1436Z9Z12Z + 2 Reduced ferredoxin + 2 H+ + O2 → ac1443Z6Z9Z12Z + 2 Oxidized ferredoxin + 2 H2O in the cytosol. DESATAC1443Z6Z9Z12Z[c], no gene assigned.
- ATP + CoA + ttdca → AMP + Diphosphate + Tetradecanoyl-CoA (n-C14:0CoA) in the cytosol. FACOAL140c, no gene assigned.
- 4 H+ + Malonyl-[acyl-carrier protein] + Myristoyl-ACP (n-C14:0ACP) → acyl carrier protein + CO2 + H2O + Palmitoyl-ACP (n-C16:0ACP) in the cytosol. FACOAL160_ACPc, no gene assigned.
- H2O + Palmitoyl-ACP (n-C16:0ACP) → acyl carrier protein + Hexadecanoate (n-C16:0) in the cytosol. FA160ACPHiC, no gene assigned.
- 2 Reduced ferredoxin + 2 H+ + Hexadecanoate (n-C16:0) + O2 → ac16112Z + 2 Oxidized ferredoxin + 2 H2O in the cytosol. DESATAC16112Z[c], no gene assigned.
- ac16112Z [cytosol] ⇌ ac16112Z [chloroplast]. AC16112Z_TrH, no gene assigned.
- ac16112Z + ATP + CoA → acoa16112Z + AMP + Diphosphate in the chloroplast. AC16112Z_OXIDATION, no gene assigned.
- acoa16112Z + Glycerol 3-phosphate → 1hdece(12Z)g3p + CoA in the chloroplast. 1HDECE(12Z)G3P_ACYLTRANSFERASE1, no gene assigned.
- 2 Reduced ferredoxin + 2 H+ + Hexadecanoate (n-C16:0) + O2 → ac16115Z + 2 Oxidized ferredoxin + 2 H2O in the cytosol. DESATAC16115Z[c], no gene assigned.
- 2 Reduced ferredoxin + 2 H+ + Hexadecanoate (n-C16:0) + O2 → ac1616Z + 2 Oxidized ferredoxin + 2 H2O in the cytosol. DESATAC1616Z[c], no gene assigned.
- ac1616Z [cytosol] ⇌ ac1616Z [chloroplast]. AC1616Z_TrH, no gene assigned.
- ac1616Z + ATP + CoA → acoa1616Z + AMP + Diphosphate in the chloroplast. AC1616Z_OXIDATION, no gene assigned.
- acoa1616Z + Glycerol 3-phosphate → 1hdece(6Z)g3p + CoA in the chloroplast. 1HDECE(6Z)G3P_ACYLTRANSFERASE1, no gene assigned.
- acoa1616Z + NADH + O2 → acoa1626Z9Z + 2 H2O + NAD+ in the chloroplast. DESAT1626Z9Z, no gene assigned.
- 1-hexadecanoyl-sn-glycerol 3-phosphate + acoa1626Z9Z → 12dgr1601626Z9Zg3p + CoA in the chloroplast. 12dgr1601626Z9Zg3p_ACYLTRANSFERASE1, no gene assigned.
- 12dgr1601626Z9Zg3p + H2O → 12dgr1601626Z9Z + Phosphate in the chloroplast. 12dgr1601626Z9Z_PHOSPHATIDATEPHOSPHATASE1, no gene assigned.
- 12dgr1601626Z9Z + UDP-galactose → mgdg1601626Z9Z + UDP in the chloroplast. MGDG1601626Z9Z_SYN, no gene assigned.
- acoa1626Z9Z + Glycerol 3-phosphate → 1hdece(6Z9Z)g3p + CoA in the chloroplast. 1HDECE(6Z9Z)G3P_ACYLTRANSFERASE1, no gene assigned.
- acoa1616Z + NADH + O2 → acoa1629Z12Z + 2 H2O + NAD+ in the chloroplast. DESAT1629Z12Z, no gene assigned.
- acoa1629Z12Z + NADH + O2 → acoa1636Z9Z12Z + 2 H2O + NAD+ in the chloroplast. DESAT1636Z9Z12Z, no gene assigned.
- 1-hexadecanoyl-sn-glycerol 3-phosphate + acoa1636Z9Z12Z → 12dgr1601636Z9Z12Zg3p + CoA in the chloroplast. 12dgr1601636Z9Z12Zg3p_ACYLTRANSFERASE1, no gene assigned.
- 12dgr1601636Z9Z12Zg3p + H2O → 12dgr1601636Z9Z12Z + Phosphate in the chloroplast. 12dgr1601636Z9Z12Z_PHOSPHATIDATEPHOSPHATASE1, no gene assigned.
- 12dgr1601636Z9Z12Z + UDP-galactose → mgdg1601636Z9Z12Z + UDP in the chloroplast. MGDG1601636Z9Z12Z_SYN, no gene assigned.
- 2 Reduced ferredoxin + 2 H+ + Hexadecanoate (n-C16:0) + O2 → ac1619Z + 2 Oxidized ferredoxin + 2 H2O in the cytosol. DESATAC1619Z[c], no gene assigned.
- ac1619Z [cytosol] ⇌ ac1619Z [chloroplast]. AC1619Z_TrH, no gene assigned.
- ac1619Z + ATP + CoA → acoa1619Z + AMP + Diphosphate in the chloroplast. AC1619Z_OXIDATION, no gene assigned.
- 1hdece(9Z)g3p + acoa1619Z → 12dgr1619Z1619Zg3p + CoA in the chloroplast. 12DGR1619Z1619ZG3P_ACYLTRANSFERASE1, no gene assigned.
- 12dgr1619Z1619Zg3p + H2O → 12dgr1619Z1619Z + Phosphate in the chloroplast. 12DGR1619Z1619Z_PHOSPHATIDATEPHOSPHATASE1, no gene assigned.
- acoa1619Z + Glycerol 3-phosphate → 1hdece(9Z)g3p + CoA in the chloroplast. 1HDECE(9Z)G3P_ACYLTRANSFERASE1, no gene assigned.
- acoa1619Z [cytosol] ⇌ acoa1619Z [chloroplast]. acoa1619Z_TRANSFERASE1, no gene assigned.
- 1-hexadecanoyl-sn-glycerol 3-phosphate + acoa1619Z → CoA + pa1601619Z in the chloroplast. AGPAT1601619Z[h], no gene assigned.
- CTP + pa1601619Z → cdp12dgr1601619Z + Diphosphate in the chloroplast. CDPDAGS1601619Z, no gene assigned.
- cdp12dgr1601619Z + pg1601619Z → clpn1601619Z1601619Z + CMP in the chloroplast. CLPN1601619Z1601619Z_SYN, no gene assigned.
- clpn1601619Z1601619Z + H2O → pa1601619Z + pg1601619Z in the chloroplast. CLPN1601619Z1601619ZHYDROLASE, no gene assigned.
- cdp12dgr1601619Z + Glycerol 3-phosphate → CMP + pgp1601619Z in the chloroplast. PGPS1601619ZH, no gene assigned.
- H2O + pgp1601619Z → pg1601619Z + Phosphate in the chloroplast. PGPP1601619ZH, no gene assigned.
- ac1619Z + 2 Reduced ferredoxin + 2 H+ + O2 → ac1626Z9Z + 2 Oxidized ferredoxin + 2 H2O in the chloroplast. DESATAC1626Z9Z[h], no gene assigned.
- ac1626Z9Z + ATP + CoA → acoa1626Z9Z + AMP + Diphosphate in the chloroplast. AC1626Z9Z_OXIDATION, no gene assigned.
- ac1626Z9Z + 2 Reduced ferredoxin + 2 H+ + O2 → ac1636Z9Z12Z + 2 Oxidized ferredoxin + 2 H2O in the chloroplast. DESATAC1636Z9Z12Z[h], no gene assigned.
- ac1636Z9Z12Z + ATP + CoA → acoa1636Z9Z12Z + AMP + Diphosphate in the chloroplast. AC1636Z9Z12Z_OXIDATION, no gene assigned.
- ac1619Z + 2 Reduced ferredoxin + 2 H+ + O2 → ac1629Z12Z + 2 Oxidized ferredoxin + 2 H2O in the chloroplast. DESATAC1629Z12Z[h], no gene assigned.
- ac1629Z12Z + ATP + CoA → acoa1629Z12Z + AMP + Diphosphate in the chloroplast. AC1629Z12Z_OXIDATION, no gene assigned.
- ac1629Z12Z [cytosol] ⇌ ac1629Z12Z [chloroplast]. AC1629Z12Z_TrH, no gene assigned.
- ac1619Z + 2 Reduced ferredoxin + 2 H+ + O2 → ac1626Z9Z + 2 Oxidized ferredoxin + 2 H2O in the cytosol. DESATAC1626Z9Z[c], no gene assigned.
- ac1626Z9Z + 2 Reduced ferredoxin + 2 H+ + O2 → ac1636Z9Z12Z + 2 Oxidized ferredoxin + 2 H2O in the cytosol. DESATAC1636Z9Z12Z[c], no gene assigned.
- ac1619Z + 2 Reduced ferredoxin + 2 H+ + O2 → ac1629Z12Z + 2 Oxidized ferredoxin + 2 H2O in the cytosol. DESATAC1629Z12Z[c], no gene assigned.
- 4 H+ + Malonyl-[acyl-carrier protein] + Palmitoyl-ACP (n-C16:0ACP) → acyl carrier protein + CO2 + H2O + Octadecanoyl-ACP (n-C18:0ACP) in the cytosol. FACOAL180_ACPc, no gene assigned.
- H2O + Octadecanoyl-ACP (n-C18:0ACP) → acyl carrier protein + octadecanoate (n-C18:0) in the cytosol. FA180ACPHiC, no gene assigned.
- 2 Reduced ferredoxin + 2 H+ + O2 + octadecanoate (n-C18:0) → ac18112Z + 2 Oxidized ferredoxin + 2 H2O in the cytosol. DESATAC18112Z[c], no gene assigned.
- ac18112Z + 2 Reduced ferredoxin + 2 H+ + O2 → ac18212Z15Z + 2 Oxidized ferredoxin + 2 H2O in the cytosol. DESATAC18212Z15Z[c], no gene assigned.
- ac18212Z15Z + 2 Reduced ferredoxin + 2 H+ + O2 → ac18312Z15Z18Z + 2 Oxidized ferredoxin + 2 H2O in the cytosol. DESATAC18312Z15Z18Z[c], no gene assigned.
- 2 Reduced ferredoxin + 2 H+ + O2 + octadecanoate (n-C18:0) → ac1819Z + 2 Oxidized ferredoxin + 2 H2O in the cytosol. DESATAC1819Z[c], no gene assigned.
- ac1819Z + 2 Reduced ferredoxin + 2 H+ + O2 → ac1826Z9Z + 2 Oxidized ferredoxin + 2 H2O in the cytosol. DESATAC1826Z9Z[c], no gene assigned.
- 2 Reduced ferredoxin + 2 H+ + O2 + octadecanoate (n-C18:0) → ac1815Z + 2 Oxidized ferredoxin + 2 H2O in the cytosol. DESATAC1815Z[c], no gene assigned.
- ac1815Z + 2 Reduced ferredoxin + 2 H+ + O2 → ac1826Z9Z + 2 Oxidized ferredoxin + 2 H2O in the cytosol. DESATAC1825Z9Z[c], no gene assigned.
- ac1826Z9Z + 2 Reduced ferredoxin + 2 H+ + O2 → 2 Oxidized ferredoxin + 2 H2O + pinolenic acid (18:3(5Z,9Z,12Z)) in the cytosol. DESATAC1835Z9Z12Z[c], no gene assigned.
- 2 Reduced ferredoxin + 2 H+ + O2 + pinolenic acid (18:3(5Z,9Z,12Z)) → coniferonic acid (18:4(5Z,9Z,12Z,15Z)) + 2 Oxidized ferredoxin + 2 H2O in the cytosol. DESATAC1845Z9Z12Z15Z[c], no gene assigned.
- 4 H+ + Malonyl-[acyl-carrier protein] + Octadecanoyl-ACP (n-C18:0ACP) → acyl carrier protein + arachACP + CO2 + H2O in the cytosol. FACOAL200_ACPc, no gene assigned.
- arachACP + H2O → acyl carrier protein + arach in the cytosol. FA200ACPHiC, no gene assigned.
- arach + 2 Reduced ferredoxin + 2 H+ + O2 → ac2016Z + 2 Oxidized ferredoxin + 2 H2O in the cytosol. DESATAC2016Z[c], no gene assigned.
- ac2016Z + 2 Reduced ferredoxin + 2 H+ + O2 → ac2026Z9Z + 2 Oxidized ferredoxin + 2 H2O in the cytosol. DESATAC2026Z9Z[c], no gene assigned.
- ac2026Z9Z + 2 Reduced ferredoxin + 2 H+ + O2 → ac2036Z9Z12Z + 2 Oxidized ferredoxin + 2 H2O in the cytosol. DESATAC2036Z9Z12Z[c], no gene assigned.
- ac2036Z9Z12Z + 2 Reduced ferredoxin + 2 H+ + O2 → ac2046Z9Z12Z15Z + 2 Oxidized ferredoxin + 2 H2O in the cytosol. DESATAC2046Z9Z12Z15Z[c], no gene assigned.
- ac2046Z9Z12Z15Z + ATP + CoA → acoa2046Z9Z12Z15Z + AMP + Diphosphate in the cytosol. AC2046Z9Z12Z15Z_OXIDATIONc, no gene assigned.
- acoa2046Z9Z12Z15Z + NADH + O2 → acoa2053Z6Z9Z12Z15Z + 2 H2O + NAD+ in the cytosol. DESAT2053Z6Z9Z12Z15Zc, no gene assigned.
- 1-octadecanoyl-sn-glycerol 3-phosphate + acoa2053Z6Z9Z12Z15Z → 12dgr1802053Z6Z9Z12Z15Zg3p + CoA in the cytosol. 12DGR1802053Z6Z9Z12Z15ZG3P_ACYLTRANSFERASE, no gene assigned.
- 12dgr1802053Z6Z9Z12Z15Zg3p + H2O → 12dgr1802053Z6Z9Z12Z15Z + Phosphate in the cytosol. 12DGR1802053Z6Z9Z12Z15ZG3P_PHOSPHATIDATEPHOSPHATASE, no gene assigned.
- 12dgr1802053Z6Z9Z12Z15Z + cdpchol → CMP + pchol1802053Z6Z9Z12Z15Z in the cytosol. PCHOL1802053Z6Z9Z12Z15Z_SYN, no gene assigned.
- ac2046Z9Z12Z15Z + 2 Reduced ferredoxin + 2 H+ + O2 → ac2053Z6Z9Z12Z15Z + 2 Oxidized ferredoxin + 2 H2O in the cytosol. DESATAC2053Z6Z9Z12Z15Z[c], no gene assigned.
- ac2026Z9Z + 2 Reduced ferredoxin + 2 H+ + O2 → ac2039Z12Z15Z + 2 Oxidized ferredoxin + 2 H2O in the cytosol. DESATAC2039Z12Z15Z[c], no gene assigned.
- arach + 2 Reduced ferredoxin + 2 H+ + O2 → ac2019Z + 2 Oxidized ferredoxin + 2 H2O in the cytosol. DESATAC2019Z[c], no gene assigned.
- ac2019Z + 2 Reduced ferredoxin + 2 H+ + O2 → ac2029Z12Z + 2 Oxidized ferredoxin + 2 H2O in the cytosol. DESATAC2029Z12Z[c], no gene assigned.
- arach + ATP + CoA → AMP + arachcoa + Diphosphate in the cytosol. FACOAL200c, no gene assigned.
- arachACP + 4 H+ + Malonyl-[acyl-carrier protein] → acyl carrier protein + CO2 + docosaACP + H2O in the cytosol. FACOAL220_ACPc, no gene assigned.
- docosaACP + H2O → acyl carrier protein + docosac in the cytosol. FA220ACPHiC, no gene assigned.
- docosac + 2 Reduced ferredoxin + 2 H+ + O2 → ac2213Z + 2 Oxidized ferredoxin + 2 H2O in the cytosol. DESATAC2213Z[c], no gene assigned.
- ac2213Z + 2 Reduced ferredoxin + 2 H+ + O2 → ac2223Z6Z + 2 Oxidized ferredoxin + 2 H2O in the cytosol. DESATAC2223Z6Z[c], no gene assigned.
- ac2223Z6Z + 2 Reduced ferredoxin + 2 H+ + O2 → ac2233Z6Z9Z + 2 Oxidized ferredoxin + 2 H2O in the cytosol. DESATAC2233Z6Z9Z[c], no gene assigned.
- ac2233Z6Z9Z + 2 Reduced ferredoxin + 2 H+ + O2 → ac2243Z6Z9Z12Z + 2 Oxidized ferredoxin + 2 H2O in the cytosol. DESATAC2243Z6Z9Z12Z[c], no gene assigned.
- ac2243Z6Z9Z12Z + 2 Reduced ferredoxin + 2 H+ + O2 → ac2253Z6Z9Z12Z15Z + 2 Oxidized ferredoxin + 2 H2O in the cytosol. DESATAC2253Z6Z9Z12Z15Z[c], no gene assigned.
- ac2253Z6Z9Z12Z15Z + 2 Reduced ferredoxin + 2 H+ + O2 → ac2263Z6Z9Z12Z15Z18Z + 2 Oxidized ferredoxin + 2 H2O in the cytosol. DESATAC2263Z6Z9Z12Z15Z18Z[c], no gene assigned.
- ac2243Z6Z9Z12Z + 2 Reduced ferredoxin + 2 H+ + O2 → ac2256Z9Z12Z15Z18Z + 2 Oxidized ferredoxin + 2 H2O in the cytosol. DESATAC2256Z9Z12Z15Z18Z[c], no gene assigned.
- docosac + 2 Reduced ferredoxin + 2 H+ + O2 → ac2216Z + 2 Oxidized ferredoxin + 2 H2O in the cytosol. DESATAC2216Z[c], no gene assigned.
- ac2216Z + 2 Reduced ferredoxin + 2 H+ + O2 → ac2226Z9Z + 2 Oxidized ferredoxin + 2 H2O in the cytosol. DESATAC2226Z9Z[c], no gene assigned.
- ac2226Z9Z + 2 Reduced ferredoxin + 2 H+ + O2 → ac2236Z9Z12Z + 2 Oxidized ferredoxin + 2 H2O in the cytosol. DESATAC2236Z9Z12Z[c], no gene assigned.
- ac2236Z9Z12Z + 2 Reduced ferredoxin + 2 H+ + O2 → ac2246Z9Z12Z15Z + 2 Oxidized ferredoxin + 2 H2O in the cytosol. DESATAC2246Z9Z12Z15Z[c], no gene assigned.
- docosac + 2 Reduced ferredoxin + 2 H+ + O2 → ac2219Z + 2 Oxidized ferredoxin + 2 H2O in the cytosol. DESATAC2219Z[c], no gene assigned.
- ac2219Z + 2 Reduced ferredoxin + 2 H+ + O2 → ac2229Z12Z + 2 Oxidized ferredoxin + 2 H2O in the cytosol. DESATAC2229Z12Z[c], no gene assigned.
- ATP + CoA + docosac → AMP + docoscoa + Diphosphate in the cytosol. FACOAL220c, no gene assigned.
- docosaACP + 4 H+ + Malonyl-[acyl-carrier protein] → acyl carrier protein + CO2 + H2O + ttcosaACP in the cytosol. FACOAL240_ACPc, no gene assigned.
- H2O + ttcosaACP → acyl carrier protein + Lignoceric acid in the cytosol. FA240ACPHiC, no gene assigned.
- ATP + CoA + Lignoceric acid → AMP + Diphosphate + ttccoa in the cytosol. FACOAL240c, no gene assigned.
- 4 H+ + Malonyl-[acyl-carrier protein] + ttcosaACP → acyl carrier protein + CO2 + H2O + hexacosaACP in the cytosol. FACOAL260_ACPc, no gene assigned.
- H2O + hexacosaACP → acyl carrier protein + hexc in the cytosol. FA260ACPHiC, no gene assigned.
- 2 Reduced ferredoxin + 2 H+ + hexc + O2 → ac2619Z + 2 Oxidized ferredoxin + 2 H2O in the cytosol. DESATAC2619Z[c], no gene assigned.
- ac2619Z + ATP + CoA → acoa2619Z + AMP + Diphosphate in the cytosol. AC2619Z_OXIDATION1, no gene assigned.
- ATP + CoA + hexc → AMP + hexccoa + Diphosphate in the cytosol. FACOAL260c, no gene assigned.
- 4 H+ + hexacosaACP + Malonyl-[acyl-carrier protein] → acyl carrier protein + CO2 + H2O + octacosaACP in the cytosol. FACOAL280_ACPc, no gene assigned.
- H2O + octacosaACP → acyl carrier protein + octaac in the cytosol. FA280ACPHiC, no gene assigned.
- ATP + CoA + octaac → AMP + octacoa + Diphosphate in the cytosol. FACOAL280c, no gene assigned.
- 4 H+ + Malonyl-[acyl-carrier protein] + octacosaACP → acyl carrier protein + CO2 + H2O + triacontaACP in the cytosol. FACOAL300_ACPc, no gene assigned.
- H2O + triacontaACP → acyl carrier protein + triacontanac in the cytosol. FA300ACPHiC, no gene assigned.